EMBL GEMs Propionibacterium acnes KPA171202: Methionine Metabolism
Organism: Propionibacterium acnes KPA171202
12 reactions and 9 genes.
The model file names no subsystems; reactions are grouped by the subsystem or pathway that their identifiers have in BiGG, VMH, KEGG or MetaCyc, so a group may be only a fragment of its pathway.

1. S-adenosylhomocysteine nucleosidase, EC 3.2.2.9
   S-Adenosyl-L-homocysteine + H2O → Adenine + S-Ribosyl-L-homocysteine  (cytosol)
   Genes: WP_002518978.1

2. S-ribosylhomocysteine cleavage enzyme, EC 4.4.1.21
   S-Ribosyl-L-homocysteine → 4,5-dihydroxy-2,3-pentanedione + L-Homocysteine  (cytosol)
   Genes: WP_002517386.1

3. 4,5-dihydroxy-2,3-pentanedione cyclization (spontaneous)
   4,5-dihydroxy-2,3-pentanedione → (2R,4S)-2-methyl-2,4-dihydroxydihydrofuran-3-one  (cytosol)
   Genes: none (spontaneous)

4. (2R,4S)-2-methyl-2,3,3,4-tetrahydroxytetrahydrofuran synthesis (spontaneous)
   H2O + (2R,4S)-2-methyl-2,4-dihydroxydihydrofuran-3-one → (2R,4S)-2-methyl-2,3,3,4-tetrahydroxytetrahydrofuran  (cytosol)
   Genes: none (spontaneous)

5. Homocysteine S-methyltransferase, EC 2.1.1.10
   S-Adenosyl-L-methionine + L-Homocysteine → S-Adenosyl-L-homocysteine + H+ + L-Methionine  (cytosol)
   Genes: WP_002517192.1

6. Cytosine 5 methyltransferase, EC 2.1.1.37
   S-Adenosyl-L-methionine + Cytosine ⇌ S-Adenosyl-L-homocysteine + H+ + 5-Methylcytosine  (cytosol)

7. Methionine adenosyltransferase, EC 2.5.1.6
   ATP + H2O + L-Methionine → S-Adenosyl-L-methionine + Phosphate + Diphosphate  (cytosol)
   Genes: WP_002517758.1 or WP_002531063.1

8. Methionine oxidation (spontaneous)
   Hydrogen peroxide + L-Methionine → H2O + L-Methionine Sulfoxide  (cytosol)
   Genes: none (spontaneous)

9. L-methionine-S-oxide reductase, EC 1.8.4.14
   L-Methionine Sulfoxide + Reduced thioredoxin → H2O + L-Methionine + Oxidized thioredoxin  (cytosol)
   Genes: (WP_002513226.1 and WP_002518120.1) or (WP_002518120.1 and WP_002531392.1)

10. Methionine oxidation 2 (spontaneous)
   Hydrogen peroxide + L-Methionine → H2O + L-methionine-R-sulfoxide  (cytosol)
   Genes: none (spontaneous)

11. L-methionine-R-sulfoxide reductase, EC 1.8.4.14
   L-methionine-R-sulfoxide + Reduced thioredoxin → H2O + L-Methionine + Oxidized thioredoxin  (cytosol)
   Genes: WP_002517829.1

12. Methionine synthase, EC 2.1.1.13
   5-Methyltetrahydrofolate + L-Homocysteine → H+ + L-Methionine + 5,6,7,8-Tetrahydrofolate  (cytosol)

Genes: WP_002518978.1, WP_002517192.1, WP_002517758.1, WP_002531063.1, WP_002513226.1, WP_002518120.1, WP_002531392.1, WP_002517829.1, WP_002517386.1